MetaCyc:NAD salvage pathway V (PNC V cycle) in Arabidopsis thaliana
Subsystem of Model Exported from COBRA Toolbox (emilpaulitz/PCM), a genome-scale metabolic model of Arabidopsis thaliana. It holds 4 reactions and 35 genes.

- H2O, water + H+, proton + Nicotinamide -> Ammonia + Nicotinate in the chloroplast. nicotinamide amidohydrolase (EC 3.5.1.19), encoded by GRMZM2G022192_T01.CDS or GRMZM5G819320_T01.CDS or GRMZM2G022192_T03.CDS or GRMZM5G819320_T02.CDS or GRMZM2G022192_T02.CDS or GRMZM2G443495_T02.CDS or GRMZM2G053466_T07.CDS or GRMZM2G169087_T01.CDS or GRMZM2G117614_T01.CDS or GRMZM2G053466_T08.CDS or GRMZM2G117614_T04.CDS or GRMZM2G111309_T01.CDS or GRMZM2G053466_T04.CDS or GRMZM2G443495_T04.CDS or GRMZM2G443495_T05.CDS or GRMZM2G159542_T02.CDS or GRMZM2G117614_T03.CDS or GRMZM2G443495_T01.CDS or GRMZM2G053466_T03.CDS or GRMZM2G159542_T01.CDS or GRMZM2G053466_T01.CDS or GRMZM2G053466_T02.CDS or GRMZM2G103825_T01.CDS or GRMZM2G023023_T01.CDS or GRMZM2G053466_T06.CDS or GRMZM2G443495_T03.CDS or GRMZM2G117614_T02.CDS or GRMZM2G053466_T05.CDS. Rhea 14545, 14546; KEGG R01268; MetaNetX MNXR101977. Evidence and GPR from Uniprot or BRENDA
- H2O, water + Adenosine 5-triphosphate + 5-Phosphoribosyl 1-pyrophosphate + Nicotinate -> Adenosine 5-diphosphate + Orthophosphate + Diphosphate, Pyrophosphate + H+, proton + Nicotinic acid ribonucleotide in the chloroplast. 5-phospho-alpha-D-ribose 1-diphosphate:nicotinate ligase (ADP, diphosphate-forming) (EC 6.3.4.21), encoded by Potri.007G045400 or Potri.005G139800. Rhea 36163, 36164; KEGG R01724; MetaNetX MNXR188489. Evidence and GPR from Uniprot or BRENDA
- Adenosine 5-triphosphate + H+, proton + Nicotinic acid ribonucleotide -> Diphosphate, Pyrophosphate + Deamino-NAD+ in the chloroplast. ATP:nicotinamide-nucleotide adenylyltransferase (EC 2.7.7.1, 2.7.7.18), encoded by Potri.005G032300 or Potri.013G021900 or Potri.T047200. Rhea 22860, 22861; KEGG R03005; MetaNetX MNXR188513. Evidence and GPR from Uniprot or BRENDA
- H2O, water + Adenosine 5-triphosphate + Glutamine + Deamino-NAD+ -> NAD+ + Diphosphate, Pyrophosphate + Adenosine 5-monophosphate + Glutamate + H+, proton in the chloroplast. deamido-NAD+:L-glutamine amido-ligase (AMP-forming) (EC 6.3.5.1), encoded by Potri.003G143700 or Potri.001G087400. Rhea 24384, 24385; KEGG R00257; MetaNetX MNXR190938. Evidence and GPR from Uniprot or BRENDA

Genes: GRMZM2G022192_T01.CDS, GRMZM5G819320_T01.CDS, GRMZM2G022192_T03.CDS, GRMZM5G819320_T02.CDS, GRMZM2G022192_T02.CDS, GRMZM2G443495_T02.CDS, GRMZM2G053466_T07.CDS, GRMZM2G169087_T01.CDS, GRMZM2G117614_T01.CDS, GRMZM2G053466_T08.CDS, GRMZM2G117614_T04.CDS, GRMZM2G111309_T01.CDS, GRMZM2G053466_T04.CDS, GRMZM2G443495_T04.CDS, GRMZM2G443495_T05.CDS, GRMZM2G159542_T02.CDS, GRMZM2G117614_T03.CDS, GRMZM2G443495_T01.CDS, GRMZM2G053466_T03.CDS, GRMZM2G159542_T01.CDS, GRMZM2G053466_T01.CDS, GRMZM2G053466_T02.CDS, GRMZM2G103825_T01.CDS, GRMZM2G023023_T01.CDS, GRMZM2G053466_T06.CDS, GRMZM2G443495_T03.CDS, GRMZM2G117614_T02.CDS, GRMZM2G053466_T05.CDS, Potri.003G143700, Potri.001G087400, Potri.007G045400, Potri.005G139800, Potri.005G032300, Potri.013G021900, Potri.T047200